pyruvate fermentation to acetoin III in Enterobacter hormaechei
Subsystem of Enterobacter-Hormaechei (paromita98/RECONSTRUCTION-OF-GENOME-SCALE-METABOLIC-MODEL), a genome-scale metabolic model of Enterobacter hormaechei. It holds 4 reactions and 6 genes.

1. pyruvate:thiamin diphosphate acetaldehydetransferase (decarboxylating), EC 1.2.4.1
   H+ + Pyruvate + TPP => CO2 + 2-Hydroxyethyl-ThPP  (cytosol)
   Genes: ((NZ_CP035385_1_1179922_1181541 or NZ_CP035385_1_31207_32892 or NZ_CP035385_1_4676191_4674560 or NZ_CP035385_1_711461_713182) and NZ_CP035385_1_713187_713675) or NZ_CP035385_1_3354015_3352360

2. rxn00544, EC 4.1.1.1
   TPP + Acetaldehyde <=> 2-Hydroxyethyl-ThPP  (cytosol)
   Genes: NZ_CP035385_1_3354015_3352360

3. pyruvate carboxy-lyase (acetaldehyde-forming), EC 4.1.1.1
   H+ + Pyruvate => CO2 + Acetaldehyde  (cytosol)
   Genes: NZ_CP035385_1_3354015_3352360

4. 4-Methyl-2-oxopentanoate decarboxylase, EC 4.1.1.1
   H+ + 4MOP => CO2 + 3-Methylbutanal  (cytosol)
   Genes: NZ_CP035385_1_3354015_3352360